One subsystem of AGORA2 Helicobacter pylori CPY6311, a genome-scale metabolic model of Helicobacter pylori CPY6311, version 2.01: 13 reactions and 8 genes.
Reactions are grouped by the subsystem they have in other AGORA2 strains.

1. Gamma-Coniceine reductase
   gamma-Coniceine + NADPH <=> Coniine + NADP+  (cytoplasm)
   Genes: WP_001169310.1

2. hydroxycinnamoyl-CoA:anthocyanidin 3,5-diglucoside 5-O-glucoside-6-O-hydroxycinnamoyltransferase
   Caffeoyl-CoA + Pelargonidin 3,5-di-beta-D-glucoside <=> CoA + H+ + Pelargonidin 3-glucoside 5-caffeoylglucoside  (cytoplasm)
   Genes: DV50_RS05710

3. hydroxycinnamoyl-CoA:anthocyanidin 3,5-diglucoside 5-O-glucoside-6-O-hydroxycinnamoyltransferase
   Caffeoyl-CoA + Delphinidin 3,5-diglucoside <=> CoA + Delphinidin 3-glucoside 5-caffoyl-glucoside + H+  (cytoplasm)
   Genes: DV50_RS05710

4. hydroxycinnamoyl-CoA:anthocyanidin 3,5-diglucoside 5-O-glucoside-6-O-hydroxycinnamoyltransferase
   4-coumaroyl-CoA(4-) + Pelargonidin 3,5-di-beta-D-glucoside <=> Pelargonidin 3-O-beta-D-glucoside 5-O-(6-coumaroyl-beta-D-glucoside) + CoA  (cytoplasm)
   Genes: DV50_RS05710

5. hydroxycinnamoyl-CoA:anthocyanidin 3,5-diglucoside 5-O-glucoside-6-O-hydroxycinnamoyltransferase
   4-coumaroyl-CoA(4-) + Delphinidin 3,5-diglucoside <=> Delphinidin 3-O-beta-D-glucoside 5-O-(6-coumaroyl-beta-D-glucoside) + CoA  (cytoplasm)
   Genes: DV50_RS05710

6. hydroxycinnamoyl-CoA:anthocyanidin 3,5-diglucoside 5-O-glucoside-6-O-hydroxycinnamoyltransferase
   Caffeoyl-CoA + Cyanin <=> Cyanidin 3-glucoside 5-caffeoylglucoside + CoA + H+  (cytoplasm)
   Genes: DV50_RS05710

7. hydroxycinnamoyl-CoA:anthocyanidin 3,5-diglucoside 5-O-glucoside-6-O-hydroxycinnamoyltransferase
   4-coumaroyl-CoA(4-) + Cyanin <=> Cyanidin 3-O-beta-D-glucoside 5-O-(6-coumaroyl-beta-D-glucoside) + CoA  (cytoplasm)
   Genes: DV50_RS05710

8. Malonyl-CoA:anthranilate N-malonyltransferase
   anthranilate + Malonyl-CoA <=> CoA + N-Malonylanthranilate  (cytoplasm)
   Genes: DV50_RS05455

9. S-adenosyl-L-methionine:16-methoxy-2,3-dihydro-3-hydroxytabersonine N-methyltransferase
   16-Methoxy-2,3-dihydro-3-hydroxytabersonine + S-Adenosyl-L-methionine <=> S-Adenosyl-L-homocysteine + Deacetoxyvindoline + H+  (cytoplasm)
   Genes: DV50_RS04425 or WP_000062711.1

10. S-Adenosyl-L-methionine:5,7,4-trihydroxyflavone 4-O-methyltransferase
   S-Adenosyl-L-methionine + Apigenin <=> Acacetin + S-Adenosyl-L-homocysteine + H+  (cytoplasm)
   Genes: DV50_RS07495

11. (R)-mandelate:NAD+ 2-oxidoreductase
   NAD+ + (R)-Mandelate <=> Benzoylformate + H+ + NADH  (cytoplasm)
   Genes: WP_000860957.1 or DV50_RS07975

12. (R)-(+)-Citronellal:NAD+ Oxidoreductase
   H2O + NAD+ + (R)-(+)-Citronellal <=> Citronellate + 2 H+ + NADH  (cytoplasm)
   Genes: DV50_RS07975 or WP_000860957.1

13. (S)-(-)-Citronellal:NAD+ Oxidoreductase
   H2O + NAD+ + (S)-3,7-Dimethyloct-6-enal <=> Citronellate + 2 H+ + NADH  (cytoplasm)
   Genes: WP_000860957.1 or DV50_RS07975

Subsystem: Flavonoid, isoflavonoid, and polyphenol metabolism